Pentose and glucuronate interconversions in Neisseria weaveri
Subsystem of 28091.9 (emmamglass/PATHGENN), a genome-scale metabolic model of Neisseria weaveri. It holds 3 reactions and 3 genes.
The model file names no subsystems; reactions are grouped by the subsystem or pathway that their identifiers have in BiGG, VMH, KEGG or MetaCyc, so a group may be only a fragment of its pathway.
Gene identifiers with a prefix, such as arx:ARZXY2_4776, appear to be sequence matches in KEGG and can belong to other species.

reaction | equation | compartment | EC | gene rule | PMID
rxn15276_c: Ribitol:NAD+ 2-oxidoreductase | Ribitol + NAD <-> alpha-D-Ribulose + NADH + H+ | cytosol | 1.1.1.56 | arx:ARZXY2_4776 | -
rxn00196_c: 2,5-dioxopentanoate:NADP+ 5-oxidoreductase | 2,5-Dioxopentanoate + H2O + NADP <-> NADPH + 2-Oxoglutarate + 2 H+ | cytosol | 1.2.1.26, 1.2.1.3 | nwe:SAMEA3174300_1081 | -
rxn38117_c: GALU | UTP + Glucose-1-phosphate <-> UDP-glucose + PPi | cytosol | 2.7.7.9 | nwe:SAMEA3174300_0308 | -